Pathway: Metabolic pathways - Clostridium botulinum B1 Okra (part 1 of 6)
KEGG pathway cbb01100
Organism: Clostridium botulinum B1 Okra (Prokaryotes > Bacteria > Clostridia > Clostridium)
Genes are placed on KEGG's reference pathway by orthology. The organism may not use every step.
Class: Pathway map

## Fatty acid biosynthesis, elongation (module M00083, complete in this genome)
1) Acetyl-[acyl-carrier protein] + Malonyl-[acyl-carrier protein] <=> Acetoacetyl-[acp]. Acetyl-[acyl-carrier protein] + Malonyl-[acyl-carrier protein] <=> Acetoacetyl-[acp] + CO2 + Acyl-carrier protein (R04355, EC 2.3.1.179). Catalysed by 3-oxoacyl-[acyl-carrier-protein] synthase II: fabF (CLD_0887).
2) Acetoacetyl-[acp] <=> (3R)-3-Hydroxybutanoyl-[acyl-carrier protein]. (3R)-3-Hydroxybutanoyl-[acyl-carrier protein] + NADP+ <=> Acetoacetyl-[acp] + NADPH + H+ (R04533, EC 1.1.1.100). Catalysed by 3-oxoacyl-[acyl-carrier protein] reductase: CLD_0246, fabG (CLD_0886).
3) (3R)-3-Hydroxybutanoyl-[acyl-carrier protein] <=> But-2-enoyl-[acyl-carrier protein]. (3R)-3-Hydroxybutanoyl-[acyl-carrier protein] <=> But-2-enoyl-[acyl-carrier protein] + H2O (R04428, EC 4.2.1.59). Catalysed by 3-hydroxyacyl-[acyl-carrier-protein] dehydratase: fabZ (CLD_0889).
4) But-2-enoyl-[acyl-carrier protein] <=> Butyryl-[acp]. Butyryl-[acp] + NAD+ <=> But-2-enoyl-[acyl-carrier protein] + NADH + H+ (R04429, EC 1.3.1.9). Catalysed by enoyl-[acyl-carrier protein] reductase II: CLD_0884.
5) Butyryl-[acp] + Malonyl-[acyl-carrier protein] <=> 3-Oxohexanoyl-[acp]. Butyryl-[acp] + Malonyl-[acyl-carrier protein] <=> 3-Oxohexanoyl-[acp] + CO2 + Acyl-carrier protein (R04952, EC 2.3.1.179). Catalysed by 3-oxoacyl-[acyl-carrier-protein] synthase II: fabF.
6) 3-Oxohexanoyl-[acp] <=> (3R)-3-Hydroxyhexanoyl-[acyl-carrier protein]. (3R)-3-Hydroxyhexanoyl-[acyl-carrier protein] + NADP+ <=> 3-Oxohexanoyl-[acp] + NADPH + H+ (R04953, EC 1.1.1.100). Catalysed by 3-oxoacyl-[acyl-carrier protein] reductase: CLD_0246, fabG.
7) (3R)-3-Hydroxyhexanoyl-[acyl-carrier protein] <=> trans-Hex-2-enoyl-[acp]. (3R)-3-Hydroxyhexanoyl-[acyl-carrier protein] <=> trans-Hex-2-enoyl-[acp] + H2O (R04954, EC 4.2.1.59). Catalysed by 3-hydroxyacyl-[acyl-carrier-protein] dehydratase: fabZ.
8) trans-Hex-2-enoyl-[acp] <=> Hexanoyl-[acp]. Hexanoyl-[acp] + NAD+ <=> trans-Hex-2-enoyl-[acp] + NADH + H+ (R04955, EC 1.3.1.9). Catalysed by enoyl-[acyl-carrier protein] reductase II: CLD_0884.
9) Hexanoyl-[acp] + Malonyl-[acyl-carrier protein] <=> 3-Oxooctanoyl-[acp]. Hexanoyl-[acp] + Malonyl-[acyl-carrier protein] <=> 3-Oxooctanoyl-[acp] + CO2 + Acyl-carrier protein (R04957, EC 2.3.1.179). Catalysed by 3-oxoacyl-[acyl-carrier-protein] synthase II: fabF.
10) 3-Oxooctanoyl-[acp] <=> (3R)-3-Hydroxyoctanoyl-[acyl-carrier protein]. (3R)-3-Hydroxyoctanoyl-[acyl-carrier protein] + NADP+ <=> 3-Oxooctanoyl-[acp] + NADPH + H+ (R04536, EC 1.1.1.100). Catalysed by 3-oxoacyl-[acyl-carrier protein] reductase: CLD_0246, fabG.
11) (3R)-3-Hydroxyoctanoyl-[acyl-carrier protein] <=> trans-Oct-2-enoyl-[acp]. (3R)-3-Hydroxyoctanoyl-[acyl-carrier protein] <=> trans-Oct-2-enoyl-[acp] + H2O (R04537, EC 4.2.1.59). Catalysed by 3-hydroxyacyl-[acyl-carrier-protein] dehydratase: fabZ.
12) trans-Oct-2-enoyl-[acp] <=> Octanoyl-[acp]. Octanoyl-[acp] + NAD+ <=> trans-Oct-2-enoyl-[acp] + NADH + H+ (R04958, EC 1.3.1.9). Catalysed by enoyl-[acyl-carrier protein] reductase II: CLD_0884.
13) Octanoyl-[acp] + Malonyl-[acyl-carrier protein] <=> 3-Oxodecanoyl-[acp]. Octanoyl-[acp] + Malonyl-[acyl-carrier protein] <=> 3-Oxodecanoyl-[acp] + CO2 + Acyl-carrier protein (R04960, EC 2.3.1.179). Catalysed by 3-oxoacyl-[acyl-carrier-protein] synthase II: fabF.
14) 3-Oxodecanoyl-[acp] <=> (3R)-3-Hydroxydecanoyl-[acyl-carrier protein]. (3R)-3-Hydroxydecanoyl-[acyl-carrier protein] + NADP+ <=> 3-Oxodecanoyl-[acp] + NADPH (R04534, EC 1.1.1.100). Catalysed by 3-oxoacyl-[acyl-carrier protein] reductase: CLD_0246, fabG.
15) (3R)-3-Hydroxydecanoyl-[acyl-carrier protein] <=> trans-Dec-2-enoyl-[acp]. (3R)-3-Hydroxydecanoyl-[acyl-carrier protein] <=> trans-Dec-2-enoyl-[acp] + H2O (R04535, EC 4.2.1.59). Catalysed by 3-hydroxyacyl-[acyl-carrier-protein] dehydratase: fabZ.
16) trans-Dec-2-enoyl-[acp] <=> Decanoyl-[acp]. Decanoyl-[acp] + NAD+ <=> trans-Dec-2-enoyl-[acp] + NADH + H+ (R04961, EC 1.3.1.9). Catalysed by enoyl-[acyl-carrier protein] reductase II: CLD_0884.
17) Decanoyl-[acp] + Malonyl-[acyl-carrier protein] <=> 3-Oxododecanoyl-[acp]. Decanoyl-[acp] + Malonyl-[acyl-carrier protein] <=> 3-Oxododecanoyl-[acp] + CO2 + Acyl-carrier protein (R04963, EC 2.3.1.179). Catalysed by 3-oxoacyl-[acyl-carrier-protein] synthase II: fabF.
18) 3-Oxododecanoyl-[acp] <=> (3R)-3-Hydroxydodecanoyl-[acyl-carrier protein]. (3R)-3-Hydroxydodecanoyl-[acyl-carrier protein] + NADP+ <=> 3-Oxododecanoyl-[acp] + NADPH + H+ (R04964, EC 1.1.1.100). Catalysed by 3-oxoacyl-[acyl-carrier protein] reductase: CLD_0246, fabG.
19) (3R)-3-Hydroxydodecanoyl-[acyl-carrier protein] <=> trans-Dodec-2-enoyl-[acp]. (3R)-3-Hydroxydodecanoyl-[acyl-carrier protein] <=> trans-Dodec-2-enoyl-[acp] + H2O (R04965, EC 4.2.1.59). Catalysed by 3-hydroxyacyl-[acyl-carrier-protein] dehydratase: fabZ.
20) trans-Dodec-2-enoyl-[acp] <=> Dodecanoyl-[acyl-carrier protein]. Dodecanoyl-[acyl-carrier protein] + NAD+ <=> trans-Dodec-2-enoyl-[acp] + NADH + H+ (R04724, EC 1.3.1.9). Catalysed by enoyl-[acyl-carrier protein] reductase II: CLD_0884.
21) Dodecanoyl-[acyl-carrier protein] + Malonyl-[acyl-carrier protein] <=> 3-Oxotetradecanoyl-[acp]. Dodecanoyl-[acyl-carrier protein] + Malonyl-[acyl-carrier protein] <=> 3-Oxotetradecanoyl-[acp] + CO2 + Acyl-carrier protein (R04726, EC 2.3.1.179). Catalysed by 3-oxoacyl-[acyl-carrier-protein] synthase II: fabF.
22) 3-Oxotetradecanoyl-[acp] <=> (3R)-3-Hydroxytetradecanoyl-[acyl-carrier protein]. (3R)-3-Hydroxytetradecanoyl-[acyl-carrier protein] + NADP+ <=> 3-Oxotetradecanoyl-[acp] + NADPH + H+ (R04566, EC 1.1.1.100). Catalysed by 3-oxoacyl-[acyl-carrier protein] reductase: CLD_0246, fabG.
23) (3R)-3-Hydroxytetradecanoyl-[acyl-carrier protein] <=> trans-Tetradec-2-enoyl-[acp]. (3R)-3-Hydroxytetradecanoyl-[acyl-carrier protein] <=> trans-Tetradec-2-enoyl-[acp] + H2O (R04568, EC 4.2.1.59). Catalysed by 3-hydroxyacyl-[acyl-carrier-protein] dehydratase: fabZ.
24) trans-Tetradec-2-enoyl-[acp] <=> Tetradecanoyl-[acp]. Tetradecanoyl-[acp] + NAD+ <=> trans-Tetradec-2-enoyl-[acp] + NADH + H+ (R04966, EC 1.3.1.9). Catalysed by enoyl-[acyl-carrier protein] reductase II: CLD_0884.
25) Tetradecanoyl-[acp] + Malonyl-[acyl-carrier protein] <=> 3-Oxohexadecanoyl-[acp]. Tetradecanoyl-[acp] + Malonyl-[acyl-carrier protein] <=> 3-Oxohexadecanoyl-[acp] + CO2 + Acyl-carrier protein (R04968, EC 2.3.1.179). Catalysed by 3-oxoacyl-[acyl-carrier-protein] synthase II: fabF.
26) 3-Oxohexadecanoyl-[acp] <=> (3R)-3-Hydroxypalmitoyl-[acyl-carrier protein]. (3R)-3-Hydroxypalmitoyl-[acyl-carrier protein] + NADP+ <=> 3-Oxohexadecanoyl-[acp] + NADPH + H+ (R04543, EC 1.1.1.100). Catalysed by 3-oxoacyl-[acyl-carrier protein] reductase: CLD_0246, fabG.
27) (3R)-3-Hydroxypalmitoyl-[acyl-carrier protein] <=> trans-Hexadec-2-enoyl-[acp]. (3R)-3-Hydroxypalmitoyl-[acyl-carrier protein] <=> trans-Hexadec-2-enoyl-[acp] + H2O (R04544, EC 4.2.1.59). Catalysed by 3-hydroxyacyl-[acyl-carrier-protein] dehydratase: fabZ.
28) trans-Hexadec-2-enoyl-[acp] <=> Hexadecanoyl-[acp]. Hexadecanoyl-[acp] + NAD+ <=> trans-Hexadec-2-enoyl-[acp] + NADH + H+ (R04969, EC 1.3.1.9). Catalysed by enoyl-[acyl-carrier protein] reductase II: CLD_0884.

## Cobalamin biosynthesis, anaerobic, uroporphyrinogen III => sirohydrochlorin => cobyrinate a,c-diamide (module M00924, complete in this genome)
1) Uroporphyrinogen III <=> Precorrin 2. 2 S-Adenosyl-L-methionine + Uroporphyrinogen III <=> 2 S-Adenosyl-L-homocysteine + Precorrin 2 (R03194, EC 2.1.1.107). Catalysed by uroporphyrinogen III methyltransferase / synthase: cobA_hemD (CLD_3638).
2) Precorrin 2 <=> Sirohydrochlorin. Precorrin 2 + NAD+ <=> Sirohydrochlorin + NADH + H+ (R03947, EC 1.3.1.76). Catalysed by precorrin-2 dehydrogenase: CLD_3640.
3) Sirohydrochlorin <=> Cobalt-sirohydrochlorin. Sirohydrochlorin + Cobalt ion <=> Cobalt-sirohydrochlorin + 2 H+ (R05807, EC 4.99.1.3). Catalysed by sirohydrochlorin cobaltochelatase: cbiK (CLD_3608).
4) Cobalt-sirohydrochlorin <=> Cobalt-factor III. Cobalt-sirohydrochlorin + S-Adenosyl-L-methionine <=> Cobalt-factor III + S-Adenosyl-L-homocysteine (R05808, EC 2.1.1.151). Catalysed by precorrin-2/cobalt-factor-2 C20-methyltransferase: cobI (CLD_3614).
5) Cobalt-factor III <=> Cobalt-precorrin 4. S-Adenosyl-L-methionine + Cobalt-factor III + Reduced acceptor <=> S-Adenosyl-L-homocysteine + Cobalt-precorrin 4 + Acceptor (R11580, EC 2.1.1.272). Catalysed by precorrin-3B C17-methyltransferase / cobalt-factor III methyltransferase: cobJ (CLD_3611).
6) Cobalt-precorrin 4 <=> Cobalt-precorrin 5A. Cobalt-precorrin 4 + S-Adenosyl-L-methionine <=> Cobalt-precorrin 5A + S-Adenosyl-L-homocysteine (R05810, EC 2.1.1.271). Catalysed by precorrin-4/cobalt-precorrin-4 C11-methyltransferase: cobM (CLD_3613).
7) Cobalt-precorrin 5A <=> Cobalt-precorrin 5B. Cobalt-precorrin 5A + H2O <=> Cobalt-precorrin 5B + Acetaldehyde (R07772, EC 3.7.1.12). Catalysed by cobalt-precorrin 5A hydrolase: cbiG (CLD_3612).
8) Cobalt-precorrin 5B <=> Cobalt-precorrin 6. Cobalt-precorrin 5B + S-Adenosyl-L-methionine <=> Cobalt-precorrin 6 + S-Adenosyl-L-homocysteine (R07773, EC 2.1.1.195). Catalysed by cobalt-precorrin-5B (C1)-methyltransferase: cbiD (CLD_3625).
9) Cobalt-precorrin 6 <=> Cobalt-dihydro-precorrin 6. Cobalt-precorrin 6 + NADH + H+ <=> Cobalt-dihydro-precorrin 6 + NAD+ (R05812, EC 1.3.1.106). Catalysed by precorrin-6A/cobalt-precorrin-6A reductase: cobK (CLD_3610).
10) Cobalt-dihydro-precorrin 6 <=> Cobalt-precorrin 7. Cobalt-dihydro-precorrin 6 + S-Adenosyl-L-methionine <=> Cobalt-precorrin 7 + S-Adenosyl-L-homocysteine + CO2 (R07774, EC 2.1.1.196). Catalysed by cobalt-precorrin-6B (C15)-methyltransferase: cbiT (CLD_3622).
11) Cobalt-precorrin 7 <=> Cobalt-precorrin 8. Cobalt-precorrin 7 + S-Adenosyl-L-methionine <=> Cobalt-precorrin 8 + S-Adenosyl-L-homocysteine (R07775, EC 2.1.1.289). Catalysed by cobalt-precorrin-7 (C5)-methyltransferase: cbiE (CLD_3624).
12) Cobalt-precorrin 8 <=> Cobyrinate (R05814, EC 5.4.99.60). Catalysed by precorrin-8X/cobalt-precorrin-8 methylmutase: cobH (CLD_3634).
13) Cobyrinate <=> Cob(II)yrinate a,c diamide. Cobyrinate + 2 L-Glutamine + 2 ATP + 2 H2O <=> Cob(II)yrinate a,c diamide + 2 L-Glutamate + 2 ADP + 2 Orthophosphate (R05815, EC 6.3.5.11). Catalysed by cobyrinic acid a,c-diamide synthase: cobB (CLD_3635).

## Glycolysis (Embden-Meyerhof pathway), glucose => pyruvate (module M00001, complete in this genome)
1) alpha-D-Glucose <=> alpha-D-Glucose 6-phosphate. ATP + alpha-D-Glucose <=> ADP + alpha-D-Glucose 6-phosphate (R01786, EC 2.7.1.2). Catalysed by glucokinase: CLD_2951.
2) alpha-D-Glucose 6-phosphate <=> D-Fructose 6-phosphate (R13199, EC 5.3.1.9). Catalysed by glucose-6-phosphate isomerase: pgi (CLD_1244).
3) D-Fructose 6-phosphate <=> D-Fructose 1,6-bisphosphate. ATP + D-Fructose 6-phosphate <=> ADP + D-Fructose 1,6-bisphosphate (R00756, EC 2.7.1.11). Catalysed by 6-phosphofructokinase 1: pfkA (CLD_1135).
4) D-Fructose 1,6-bisphosphate <=> Glycerone phosphate + D-Glyceraldehyde 3-phosphate (R01068, EC 4.1.2.13). Catalysed by fructose-bisphosphate aldolase, class II: fba (CLD_0586).
5) Glycerone phosphate <=> D-Glyceraldehyde 3-phosphate. D-Glyceraldehyde 3-phosphate <=> Glycerone phosphate (R01015, EC 5.3.1.1). Catalysed by triosephosphate isomerase (TIM): tpiA (CLD_0547).
6) D-Glyceraldehyde 3-phosphate <=> 3-Phospho-D-glyceroyl phosphate. D-Glyceraldehyde 3-phosphate + Orthophosphate + NAD+ <=> 3-Phospho-D-glyceroyl phosphate + NADH + H+ (R01061, EC 1.2.1.12, 1.2.1.59). Catalysed by glyceraldehyde 3-phosphate dehydrogenase (phosphorylating): gap (CLD_0549); glyceraldehyde-3-phosphate dehydrogenase (NAD(P)+) (phosphorylating): gap (CLD_3465). Alternatively: D-Glyceraldehyde 3-phosphate + Orthophosphate + NADP+ <=> 3-Phospho-D-glyceroyl phosphate + NADPH + H+ (R01063, EC 1.2.1.59). Catalysed by glyceraldehyde-3-phosphate dehydrogenase (NAD(P)+) (phosphorylating): gap.
7) 3-Phospho-D-glyceroyl phosphate <=> 3-Phospho-D-glycerate. ATP + 3-Phospho-D-glycerate <=> ADP + 3-Phospho-D-glyceroyl phosphate (R01512, EC 2.7.2.3). Catalysed by phosphoglycerate kinase: pgk (CLD_0548).
8) 3-Phospho-D-glycerate <=> 2-Phospho-D-glycerate. 2-Phospho-D-glycerate <=> 3-Phospho-D-glycerate (R01518, EC 5.4.2.12). Catalysed by 2,3-bisphosphoglycerate-independent phosphoglycerate mutase: gpmI (CLD_0546).
9) 2-Phospho-D-glycerate <=> Phosphoenolpyruvate. 2-Phospho-D-glycerate <=> Phosphoenolpyruvate + H2O (R00658, EC 4.2.1.11). Catalysed by enolase 1/2/3: eno (CLD_0545).
10) Phosphoenolpyruvate <=> Pyruvate. ATP + Pyruvate <=> ADP + Phosphoenolpyruvate (R00200, EC 2.7.1.40). Catalysed by pyruvate kinase: pykA (CLD_1136).

## Histidine biosynthesis, PRPP => histidine (module M00026, complete in this genome)
1) 5-Phospho-alpha-D-ribose 1-diphosphate <=> 1-(5-Phospho-D-ribosyl)-ATP. 1-(5-Phospho-D-ribosyl)-ATP + Diphosphate <=> ATP + 5-Phospho-alpha-D-ribose 1-diphosphate (R01071, EC 2.4.2.17). Catalysed by ATP phosphoribosyltransferase: hisG (CLD_2986); ATP phosphoribosyltransferase regulatory subunit: hisZ (CLD_2987).
2) 1-(5-Phospho-D-ribosyl)-ATP <=> Phosphoribosyl-AMP. 1-(5-Phospho-D-ribosyl)-ATP + H2O <=> Phosphoribosyl-AMP + Diphosphate (R04035, EC 3.6.1.31). Catalysed by phosphoribosyl-ATP pyrophosphohydrolase: hisE (CLD_2978).
3) Phosphoribosyl-AMP <=> 5-(5-Phospho-D-ribosylaminoformimino)-1-(5-phosphoribosyl)-imidazole-4-carboxamide. Phosphoribosyl-AMP + H2O <=> 5-(5-Phospho-D-ribosylaminoformimino)-1-(5-phosphoribosyl)-imidazole-4-carboxamide (R04037, EC 3.5.4.19). Catalysed by phosphoribosyl-AMP cyclohydrolase: hisI (CLD_2979).
4) 5-(5-Phospho-D-ribosylaminoformimino)-1-(5-phosphoribosyl)-imidazole-4-carboxamide <=> N-(5'-Phospho-D-1'-ribulosylformimino)-5-amino-1-(5''-phospho-D-ribosyl)-4-imidazolecarboxamide (R04640, EC 5.3.1.16). Catalysed by phosphoribosylformimino-5-aminoimidazole carboxamide ribotide isomerase: hisA (CLD_2982).
5) N-(5'-Phospho-D-1'-ribulosylformimino)-5-amino-1-(5''-phospho-D-ribosyl)-4-imidazolecarboxamide <=> D-erythro-1-(Imidazol-4-yl)glycerol 3-phosphate. N-(5'-Phospho-D-1'-ribulosylformimino)-5-amino-1-(5''-phospho-D-ribosyl)-4-imidazolecarboxamide + L-Glutamine <=> D-erythro-1-(Imidazol-4-yl)glycerol 3-phosphate + 1-(5'-Phosphoribosyl)-5-amino-4-imidazolecarboxamide + L-Glutamate (R04558, EC 4.3.2.10). Catalysed by imidazole glycerol-phosphate synthase subunit HisF: hisF (CLD_2980); imidazole glycerol-phosphate synthase subunit HisH: hisH (CLD_2983).
6) D-erythro-1-(Imidazol-4-yl)glycerol 3-phosphate <=> 3-(Imidazol-4-yl)-2-oxopropyl phosphate. D-erythro-1-(Imidazol-4-yl)glycerol 3-phosphate <=> 3-(Imidazol-4-yl)-2-oxopropyl phosphate + H2O (R03457, EC 4.2.1.19). Catalysed by imidazoleglycerol-phosphate dehydratase: hisB (CLD_2984).
7) 3-(Imidazol-4-yl)-2-oxopropyl phosphate <=> L-Histidinol phosphate. L-Histidinol phosphate + 2-Oxoglutarate <=> 3-(Imidazol-4-yl)-2-oxopropyl phosphate + L-Glutamate (R03243, EC 2.6.1.9). Catalysed by histidinol-phosphate aminotransferase: hisC (CLD_2981).
8) L-Histidinol phosphate <=> L-Histidinol. L-Histidinol phosphate + H2O <=> L-Histidinol + Orthophosphate (R03013, EC 3.1.3.15). Catalysed by histidinol-phosphatase (PHP family): hisJ (CLD_1994).
9) L-Histidinol <=> L-Histidinal. L-Histidinol + NAD+ <=> L-Histidinal + NADH + H+ (R03012, EC 1.1.1.23). Catalysed by histidinol dehydrogenase: hisD (CLD_2985).
10) L-Histidinal <=> L-Histidine. L-Histidinal + H2O + NAD+ <=> L-Histidine + NADH + H+ (R01163, EC 1.1.1.23). Catalysed by histidinol dehydrogenase: hisD.

## UDP-MurNAc biosynthesis, Fru-6P => UDP-MurNAc (module M00995, complete in this genome)
1) D-Fructose 6-phosphate <=> D-Glucosamine 6-phosphate. L-Glutamine + D-Fructose 6-phosphate <=> L-Glutamate + D-Glucosamine 6-phosphate (R00768, EC 2.6.1.16). Catalysed by glutamine---fructose-6-phosphate transaminase (isomerizing): glmS (CLD_1096).
2) D-Glucosamine 6-phosphate <=> alpha-D-Glucosamine 1-phosphate. alpha-D-Glucosamine 1-phosphate <=> D-Glucosamine 6-phosphate (R02060, EC 5.4.2.10). Catalysed by phosphoglucosamine mutase: glmM (CLD_1086).
3) alpha-D-Glucosamine 1-phosphate <=> N-Acetyl-alpha-D-glucosamine 1-phosphate. Acetyl-CoA + alpha-D-Glucosamine 1-phosphate <=> CoA + N-Acetyl-alpha-D-glucosamine 1-phosphate (R05332, EC 2.3.1.157). Catalysed by bifunctional UDP-N-acetylglucosamine pyrophosphorylase / glucosamine-1-phosphate N-acetyltransferase: glmU (CLD_0938).
4) N-Acetyl-alpha-D-glucosamine 1-phosphate <=> UDP-N-acetyl-alpha-D-glucosamine. UTP + N-Acetyl-alpha-D-glucosamine 1-phosphate <=> Diphosphate + UDP-N-acetyl-alpha-D-glucosamine (R00416, EC 2.7.7.23). Catalysed by bifunctional UDP-N-acetylglucosamine pyrophosphorylase / glucosamine-1-phosphate N-acetyltransferase: glmU.
5) UDP-N-acetyl-alpha-D-glucosamine <=> UDP-N-acetyl-3-(1-carboxyvinyl)-D-glucosamine. Phosphoenolpyruvate + UDP-N-acetyl-alpha-D-glucosamine <=> UDP-N-acetyl-3-(1-carboxyvinyl)-D-glucosamine + Orthophosphate (R00660, EC 2.5.1.7). Catalysed by UDP-N-acetylglucosamine 1-carboxyvinyltransferase: murA (CLD_0626), murA (CLD_0918).
6) UDP-N-acetyl-3-(1-carboxyvinyl)-D-glucosamine <=> UDP-N-acetylmuramate. UDP-N-acetylmuramate + NAD+ <=> UDP-N-acetyl-3-(1-carboxyvinyl)-D-glucosamine + NADH + H+ (R03191, EC 1.3.1.98). Catalysed by UDP-N-acetylmuramate dehydrogenase: murB (CLD_1130). Alternatively: UDP-N-acetylmuramate + NADP+ <=> UDP-N-acetyl-3-(1-carboxyvinyl)-D-glucosamine + NADPH + H+ (R03192, EC 1.3.1.98). Catalysed by UDP-N-acetylmuramate dehydrogenase: murB.

## Pyrimidine degradation, uracil => beta-alanine, thymine => 3-aminoisobutanoate (module M00046, complete in this genome)
1) Uracil <=> 5,6-Dihydrouracil. 5,6-Dihydrouracil + NAD+ <=> Uracil + NADH + H+ (R00977, EC 1.3.1.1). Catalysed by dihydropyrimidine dehydrogenase (NAD+) subunit PreT: CLD_1755; dihydropyrimidine dehydrogenase (NAD+) subunit PreA: CLD_1756.
2) 5,6-Dihydrouracil <=> 3-Ureidopropionate. 5,6-Dihydrouracil + H2O <=> 3-Ureidopropionate (R02269, EC 3.5.2.2). Catalysed by dihydropyrimidinase: hydA (CLD_1656).
3) 3-Ureidopropionate <=> beta-Alanine. 3-Ureidopropionate + H2O <=> beta-Alanine + CO2 + Ammonia (R00905, EC 3.5.1.6). Catalysed by beta-ureidopropionase / N-carbamoyl-L-amino-acid hydrolase: atcC (CLD_0128).
4) New starting compound: Thymine <=> (R)-5,6-Dihydrothymine. (R)-5,6-Dihydrothymine + NAD+ <=> Thymine + NADH + H+ (R11026, EC 1.3.1.1). Catalysed by dihydropyrimidine dehydrogenase (NAD+) subunit PreT: CLD_1755; dihydropyrimidine dehydrogenase (NAD+) subunit PreA: CLD_1756.
5) (R)-5,6-Dihydrothymine <=> (R)-3-Ureidoisobutyrate. (R)-5,6-Dihydrothymine + H2O <=> (R)-3-Ureidoisobutyrate (R03055, EC 3.5.2.2). Catalysed by dihydropyrimidinase: hydA.
6) (R)-3-Ureidoisobutyrate <=> (R)-3-Amino-2-methylpropanoate. (R)-3-Ureidoisobutyrate + H2O <=> (R)-3-Amino-2-methylpropanoate + CO2 + Ammonia (R04666, EC 3.5.1.6). Catalysed by beta-ureidopropionase / N-carbamoyl-L-amino-acid hydrolase: atcC.

## Threonine biosynthesis, aspartate => homoserine => threonine (module M00018, complete in this genome)
1) L-Aspartate <=> 4-Phospho-L-aspartate. ATP + L-Aspartate <=> ADP + 4-Phospho-L-aspartate (R00480, EC 2.7.2.4). Catalysed by aspartate kinase: lysC (CLD_1184), dapG (CLD_2231), CLD_2915.
2) 4-Phospho-L-aspartate <=> L-Aspartate 4-semialdehyde. L-Aspartate 4-semialdehyde + Orthophosphate + NADP+ <=> 4-Phospho-L-aspartate + NADPH + H+ (R02291, EC 1.2.1.11). Catalysed by aspartate-semialdehyde dehydrogenase: asd (CLD_1384).
3) L-Aspartate 4-semialdehyde <=> L-Homoserine. L-Homoserine + NAD+ <=> L-Aspartate 4-semialdehyde + NADH + H+ (R01773, EC 1.1.1.3). Catalysed by homoserine dehydrogenase: CLD_2762, hom (CLD_2914). Alternatively: L-Homoserine + NADP+ <=> L-Aspartate 4-semialdehyde + NADPH + H+ (R01775, EC 1.1.1.3). Catalysed by homoserine dehydrogenase: CLD_2762, hom.
4) L-Homoserine <=> O-Phospho-L-homoserine. ATP + L-Homoserine <=> ADP + O-Phospho-L-homoserine (R01771, EC 2.7.1.39). Catalysed by homoserine kinase: thrB (CLD_2916).
5) O-Phospho-L-homoserine <=> L-Threonine. O-Phospho-L-homoserine + H2O <=> L-Threonine + Orthophosphate (R01466, EC 4.2.3.1). Catalysed by threonine synthase: thrC (CLD_2917).

## Adenine ribonucleotide degradation, AMP => Urate (module M00958, complete in this genome)
1) AMP <=> IMP. Reaction R00181. No gene is listed for this step.
2) IMP <=> Inosine. IMP + H2O <=> Inosine + Orthophosphate (R01126, EC 3.1.3.5). Catalysed by 5'/3'-nucleotidase: surE (CLD_0542).
3) From the substrate of step 1: AMP <=> Adenosine. AMP + H2O <=> Adenosine + Orthophosphate (R00183, EC 3.1.3.5). Catalysed by 5'/3'-nucleotidase: surE.
4) Adenosine <=> Inosine. Adenosine + H2O <=> Inosine + Ammonia (R01560, EC 3.5.4.4). Catalysed by adenosine deaminase: add (CLD_3575); purine-nucleoside/S-methyl-5'-thioadenosine phosphorylase / adenosine deaminase: CLD_2107.
5) Inosine <=> Hypoxanthine. Inosine + Orthophosphate <=> Hypoxanthine + alpha-D-Ribose 1-phosphate (R01863, EC 2.4.2.1). Catalysed by purine-nucleoside phosphorylase: punA (CLD_2776); purine-nucleoside/S-methyl-5'-thioadenosine phosphorylase / adenosine deaminase: CLD_2107; purine/pyrimidine-nucleoside phosphorylase: CLD_1350.
6) Hypoxanthine <=> Xanthine. Hypoxanthine + NAD+ + H2O <=> Xanthine + NADH + H+ (R01768, EC 1.17.1.4). Catalysed by xanthine dehydrogenase molybdenum-binding subunit: CLD_3283; xanthine dehydrogenase FAD-binding subunit: CLD_3282; xanthine dehydrogenase iron-sulfur-binding subunit: CLD_3281.
7) Xanthine <=> Urate. Xanthine + NAD+ + H2O <=> Urate + NADH + H+ (R02103, EC 1.17.1.4). Catalysed by xanthine dehydrogenase molybdenum-binding subunit: CLD_3283; xanthine dehydrogenase FAD-binding subunit: CLD_3282; xanthine dehydrogenase iron-sulfur-binding subunit: CLD_3281.

## Citrate cycle, first carbon oxidation, oxaloacetate => 2-oxoglutarate (module M00010, complete in this genome)
1) Oxaloacetate + Acetyl-CoA <=> Citrate. Citrate + CoA <=> Acetyl-CoA + H2O + Oxaloacetate (R00351, EC 2.3.3.3). Catalysed by citrate (Re)-synthase: CLD_0326.
2) Citrate <=> Isocitrate. Citrate <=> cis-Aconitate + H2O (R01325, EC 4.2.1.3). Catalysed by aconitate hydratase A / 2-methylisocitrate dehydratase: CLD_0325. Then: Isocitrate <=> cis-Aconitate + H2O (R01900, EC 4.2.1.3). Catalysed by aconitate hydratase A / 2-methylisocitrate dehydratase: CLD_0325. Alternatively: Citrate <=> Isocitrate (R01324, EC 4.2.1.3). Catalysed by aconitate hydratase A / 2-methylisocitrate dehydratase: CLD_0325.
3) Isocitrate <=> 2-Oxoglutarate. Isocitrate + NAD+ <=> 2-Oxoglutarate + CO2 + NADH + H+ (R00709, EC 1.1.1.41). Catalysed by isocitrate dehydrogenase (NAD+): CLD_0324.

## NAD biosynthesis, aspartate => quinolinate => NAD (module M00115, complete in this genome)
1) L-Aspartate <=> Iminoaspartate. L-Aspartate + Oxygen <=> Iminoaspartate + Hydrogen peroxide (R00481, EC 1.4.3.16). Catalysed by L-aspartate oxidase: CLD_3102.
2) Iminoaspartate <=> Quinolinate. Quinolinate + 2 H2O + Orthophosphate <=> Iminoaspartate + Glycerone phosphate (R04292, EC 2.5.1.72). Catalysed by quinolinate synthase: nadA (CLD_3101).
3) Quinolinate <=> Nicotinate D-ribonucleotide. Nicotinate D-ribonucleotide + Diphosphate + CO2 <=> Quinolinate + 5-Phospho-alpha-D-ribose 1-diphosphate (R03348, EC 2.4.2.19). Catalysed by nicotinate-nucleotide pyrophosphorylase (carboxylating): nadC (CLD_3103).
4) Nicotinate D-ribonucleotide <=> Deamino-NAD+. ATP + Nicotinate D-ribonucleotide <=> Diphosphate + Deamino-NAD+ (R03005, EC 2.7.7.18). Catalysed by nicotinate-nucleotide adenylyltransferase: nadD (CLD_1560).
5) Deamino-NAD+ <=> NAD+. ATP + Deamino-NAD+ + L-Glutamine + H2O <=> AMP + Diphosphate + NAD+ + L-Glutamate (R00257, EC 6.3.5.1). Catalysed by NAD+ synthase (glutamine-hydrolysing): nadE (CLD_0212).

## Pantothenate biosynthesis, valine/L-aspartate => pantothenate (module M00119, complete in this genome)
1) L-Valine <=> 3-Methyl-2-oxobutanoic acid. L-Valine + 2-Oxoglutarate <=> 3-Methyl-2-oxobutanoic acid + L-Glutamate (R01214, EC 2.6.1.42). Catalysed by branched-chain amino acid aminotransferase: CLD_1818.
2) 3-Methyl-2-oxobutanoic acid <=> 2-Dehydropantoate. 5,10-Methylenetetrahydrofolate + 3-Methyl-2-oxobutanoic acid + H2O <=> Tetrahydrofolate + 2-Dehydropantoate (R01226, EC 2.1.2.11). Catalysed by 3-methyl-2-oxobutanoate hydroxymethyltransferase: panB (CLD_0318).
3) 2-Dehydropantoate <=> (R)-Pantoate. (R)-Pantoate + NADP+ <=> 2-Dehydropantoate + NADPH + H+ (R02472, EC 1.1.1.169). Catalysed by 2-dehydropantoate 2-reductase: panE (CLD_3399).
4) New starting compound: L-Aspartate <=> beta-Alanine. L-Aspartate <=> beta-Alanine + CO2 (R00489, EC 4.1.1.11, 4.1.1.15). Catalysed by aspartate 1-decarboxylase: panD (CLD_0320); glutamate decarboxylase: CLD_2710.
5) (R)-Pantoate + beta-Alanine <=> Pantothenate. ATP + (R)-Pantoate + beta-Alanine <=> AMP + Diphosphate + Pantothenate (R02473, EC 6.3.2.1). Catalysed by pantoate--beta-alanine ligase: panC (CLD_0319).

## Pentose phosphate pathway, non-oxidative phase, fructose-6P => ribose-5P (module M00007, complete in this genome)
1) D-Fructose 6-phosphate + D-Glyceraldehyde 3-phosphate <=> D-Erythrose 4-phosphate + D-Xylulose 5-phosphate (R01067, EC 2.2.1.1). Catalysed by transketolase: CLD_1113, CLD_1114.
2) D-Erythrose 4-phosphate + D-Fructose 6-phosphate <=> Sedoheptulose 7-phosphate + D-Glyceraldehyde 3-phosphate. Sedoheptulose 7-phosphate + D-Glyceraldehyde 3-phosphate <=> D-Erythrose 4-phosphate + D-Fructose 6-phosphate (R08575, EC 2.2.1.2). Catalysed by transaldolase: CLD_2482, CLD_3275.
3) Sedoheptulose 7-phosphate + D-Glyceraldehyde 3-phosphate <=> D-Ribose 5-phosphate + D-Xylulose 5-phosphate (R01641, EC 2.2.1.1). Catalysed by transketolase: CLD_1113, CLD_1114.
4) D-Xylulose 5-phosphate <=> D-Ribulose 5-phosphate. D-Ribulose 5-phosphate <=> D-Xylulose 5-phosphate (R01529, EC 5.1.3.1). Catalysed by ribulose-phosphate 3-epimerase: rpe (CLD_2135).
5) D-Ribulose 5-phosphate <=> D-Ribose 5-phosphate. D-Ribose 5-phosphate <=> D-Ribulose 5-phosphate (R01056, EC 5.3.1.6). Catalysed by ribose 5-phosphate isomerase B: rpiB (CLD_0642).

## Coenzyme A biosynthesis, pantothenate => CoA (module M00120, complete in this genome)
1) Pantothenate <=> D-4'-Phosphopantothenate. ATP + Pantothenate <=> ADP + D-4'-Phosphopantothenate (R03018, EC 2.7.1.33). Catalysed by type III pantothenate kinase: coaX (CLD_0968).
2) D-4'-Phosphopantothenate <=> (R)-4'-Phosphopantothenoyl-L-cysteine. CTP + D-4'-Phosphopantothenate + L-Cysteine <=> CMP + Diphosphate + (R)-4'-Phosphopantothenoyl-L-cysteine (R04231, EC 6.3.2.5). Catalysed by phosphopantothenoylcysteine decarboxylase / phosphopantothenate---cysteine ligase: coaBC (CLD_2125).
3) (R)-4'-Phosphopantothenoyl-L-cysteine <=> Pantetheine 4'-phosphate. (R)-4'-Phosphopantothenoyl-L-cysteine <=> Pantetheine 4'-phosphate + CO2 (R03269, EC 4.1.1.36). Catalysed by phosphopantothenoylcysteine decarboxylase / phosphopantothenate---cysteine ligase: coaBC.
4) Pantetheine 4'-phosphate <=> Dephospho-CoA. ATP + Pantetheine 4'-phosphate <=> Diphosphate + Dephospho-CoA (R03035, EC 2.7.7.3). Catalysed by pantetheine-phosphate adenylyltransferase: coaD (CLD_2144).
5) Dephospho-CoA <=> CoA. ATP + Dephospho-CoA <=> ADP + CoA (R00130, EC 2.7.1.24). Catalysed by dephospho-CoA kinase: coaE (CLD_1532).

## C1-unit interconversion, prokaryotes (module M00140, complete in this genome)
1) Tetrahydrofolate <=> 5,10-Methylenetetrahydrofolate. 5,10-Methylenetetrahydrofolate + Glycine + H2O <=> Tetrahydrofolate + L-Serine (R00945, EC 2.1.2.1). Catalysed by glycine hydroxymethyltransferase: glyA (CLD_1970).
2) 5,10-Methylenetetrahydrofolate <=> 5,10-Methenyltetrahydrofolate. 5,10-Methylenetetrahydrofolate + NADP+ <=> 5,10-Methenyltetrahydrofolate + NADPH (R01220, EC 1.5.1.5). Catalysed by methylenetetrahydrofolate dehydrogenase (NADP+) / methenyltetrahydrofolate cyclohydrolase: folD (CLD_3397).
3) 5,10-Methenyltetrahydrofolate <=> 10-Formyltetrahydrofolate. 5,10-Methenyltetrahydrofolate + H2O <=> 10-Formyltetrahydrofolate + H+ (R01655, EC 3.5.4.9). Catalysed by methylenetetrahydrofolate dehydrogenase (NADP+) / methenyltetrahydrofolate cyclohydrolase: folD; methenyltetrahydrofolate cyclohydrolase: CLD_3398.
4) 10-Formyltetrahydrofolate <=> Tetrahydrofolate. Tetrahydrofolate + Formate + ATP <=> ADP + Orthophosphate + 10-Formyltetrahydrofolate (R00943, EC 6.3.4.3). Catalysed by formate--tetrahydrofolate ligase: fhs (CLD_0967).

## Glycine cleavage system (module M00621, complete in this genome)
1) Glycine + Lipoylprotein <=> [Protein]-S8-aminomethyldihydrolipoyllysine + CO2 (R03425, EC 1.4.4.2). Catalysed by glycine cleavage system P protein (glycine dehydrogenase) subunit 1: gcvPA (CLD_0068); glycine cleavage system P protein (glycine dehydrogenase) subunit 2: gcvPB (CLD_0067).
2) [Protein]-S8-aminomethyldihydrolipoyllysine + Tetrahydrofolate <=> Dihydrolipoylprotein + 5,10-Methylenetetrahydrofolate + Ammonia (R04125, EC 2.1.2.10). Catalysed by glycine cleavage system T protein (aminomethyltransferase): gcvT (CLD_0070).
3) Dihydrolipoylprotein <=> Lipoylprotein. Dihydrolipoylprotein + NAD+ <=> Lipoylprotein + NADH + H+ (R03815, EC 1.8.1.4). Catalysed by dihydrolipoyl dehydrogenase: CLD_0066, acoL (CLD_2921).
